Phenylalanine, tyrosine and tryptophan biosynthesis in Pseudomonas putida (strain GB-1)
Subsystem of Path2Models BMID000000140423, a genome-scale metabolic model of Pseudomonas putida (strain GB-1). It holds 33 reactions and 52 genes.
The model assigns no subsystems; reactions are grouped by the KEGG pathway of their KEGG reaction, so a group may be only a fragment of its pathway. Arrows are two-way because the pipeline did not curate directions.

- H2O + D-glyceraldehyde 3-phosphate + L-tryptophan zwitterion <-> L-serine + (1S,2R)-1-C-(indol-3-yl)glycerol 3-phosphate(2-) in the intracellular. L-serine hydro-lyase [adding 1-C-(indol-3-yl)glycerol 3-phosphate; L-tryptophan and glyceraldehyde-3-phosphate-forming] (EC 4.2.1.20), encoded by PputGB1_0097 or PputGB1_0098 or MetaCyc_GIXB_98_MONOMER or MetaCyc_GIXB_97_MONOMER. KEGG R02722.
- indole + D-glyceraldehyde 3-phosphate <-> (1S,2R)-1-C-(indol-3-yl)glycerol 3-phosphate(2-) in the intracellular. (1S,2R)-1-C-(indol-3-yl)glycerol 3-phosphate D-glyceraldehyde-3-phosphate-lyase (EC 4.1.2.8, 4.2.1.20), encoded by PputGB1_0097 or MetaCyc_GIXB_98_MONOMER or MetaCyc_GIXB_97_MONOMER. KEGG R02340.
- H(+) + 1-(2-carboxylatophenylamino)-1-deoxy-D-ribulose 5-phosphate(3-) <-> CO(2) + H2O + (1S,2R)-1-C-(indol-3-yl)glycerol 3-phosphate(2-) in the intracellular. 1-(2-Carboxyphenylamino)-1-deoxy-D-ribulose-5-phosphate carboxy-lyase(cyclizing) (EC 4.1.1.48), encoded by PputGB1_0452 or MetaCyc_GIXB_462_MONOMER. KEGG R03508.
- H(+) + prephenate <-> CO(2) + H2O + keto-phenylpyruvate in the intracellular. prephenate hydro-lyase (decarboxylating; phenylpyruvate-forming) (EC 1.3.1.12, 4.2.1.51, 4.2.1.91), encoded by PputGB1_1360 or MetaCyc_GIXB_1395_MONOMER. KEGG R01373.
- H(+) + L-arogenate(1-) <-> CO(2) + H2O + L-phenylalanine in the intracellular. L-arogenate hydro-lyase (decarboxylating; L-phenylalanine-forming) (EC 4.2.1.51, 4.2.1.91), encoded by PputGB1_1360. KEGG R00691.
- NADH(2-) + CO(2) + L-tyrosine zwitterion <-> L-arogenate(1-) + NAD(+) in the intracellular. L-arogenate:NAD+ oxidoreductase (EC 1.3.1.43, 1.3.1.79), encoded by MetaCyc_GIXB_1396_MONOMER. KEGG R00732.
- oxaloacetate + L-arogenate(1-) <-> L-aspartate(1-) + prephenate in the intracellular. L-arogenate:2-oxoglutarate aminotransferase (EC 2.6.1.57, 2.6.1.78), encoded by PputGB1_1504 or PputGB1_2326. KEGG R01731.
- chorismate(2-) <-> prephenate in the intracellular. Chorismate pyruvatemutase (EC 5.4.99.5), encoded by PputGB1_1360 or PputGB1_5099 or MetaCyc_GIXB_1395_MONOMER or MetaCyc_GIXB_5184_MONOMER. KEGG R01715.
- 2-oxoglutarate + L-arogenate(1-) <-> prephenate + L-glutamate in the intracellular. L-arogenate:2-oxoglutarate aminotransferase (EC 2.6.1.79), encoded by PputGB1_1504 or PputGB1_2326. KEGG R07276.
- 2-oxoglutarate + L-tyrosine zwitterion <-> 3-(4-hydroxyphenyl)pyruvate + L-glutamate in the intracellular. L-tyrosine:2-oxoglutarate aminotransferase (EC 2.6.1.1, 2.6.1.5, 2.6.1.57, 2.6.1.9), encoded by PputGB1_0974 or PputGB1_1504 or PputGB1_2326. KEGG R00734.
- H(+) + H2O + dioxygen + L-tyrosine zwitterion <-> H(+) + NH4(+) + 3-(4-hydroxyphenyl)pyruvate + hydrogen peroxide in the intracellular. L-Tyrosine:oxygen oxidoreductase (deaminating) (EC 1.4.3.2), encoded by PputGB1_0974 or PputGB1_1504 or PputGB1_2326. KEGG R00729.
- pyruvate + L-tyrosine zwitterion <-> 3-(4-hydroxyphenyl)pyruvate + L-alanine zwitterion in the intracellular. L-tyrosine:pyruvate aminotransferase (EC 2.6.1.58), encoded by PputGB1_0974 or PputGB1_1504 or PputGB1_2326. KEGG R09254.
- pyruvate + L-phenylalanine <-> keto-phenylpyruvate + L-alanine zwitterion in the intracellular. L-phenylalanine:pyruvate aminotransferase (EC 2.6.1.58), encoded by PputGB1_0974 or PputGB1_1504 or PputGB1_2326. KEGG R00692.
- 2-oxoglutarate + L-phenylalanine <-> keto-phenylpyruvate + L-glutamate in the intracellular. L-Phenylalanine:2-oxoglutarate aminotransferase (EC 2.6.1.1, 2.6.1.24, 2.6.1.42, 2.6.1.5, 2.6.1.57, 2.6.1.58, 2.6.1.60, 2.6.1.7, 2.6.1.9), encoded by PputGB1_1504 or PputGB1_2326 or PputGB1_0974 or MetaCyc_GIXB_2386_MONOMER or MetaCyc_GIXB_1545_MONOMER. KEGG R00694.
- H(+) + anthranilate + pyruvate + L-glutamate <-> chorismate(2-) + L-glutamine zwitterion in the intracellular. Chorismate pyruvate-lyase (amino-accepting) (EC 4.1.3.27), encoded by PputGB1_0448 or PputGB1_0450 or MetaCyc_GIXB_5449_MONOMER or MetaCyc_GIXB_458_MONOMER. KEGG R00986.
- chorismate(2-) + phosphate <-> 5-O-(1-carboxylatovinyl)-3-phosphonatoshikimate in the intracellular. 5-O-(1-Carboxyvinyl)-3-phosphoshikimate phosphate-lyase (chorismate-forming) (EC 4.2.3.5), encoded by PputGB1_1408 or MetaCyc_GIXB_1443_MONOMER. KEGG R01714.
- 3-phosphoshikimate + phosphoenolpyruvate <-> 5-O-(1-carboxylatovinyl)-3-phosphonatoshikimate + phosphate in the intracellular. Phosphoenolpyruvate:3-phosphoshikimate 5-O-(1-carboxyvinyl)-transferase (EC 2.5.1.19), encoded by PputGB1_1361 or MetaCyc_GIXB_1396_MONOMER. KEGG R03460.
- H(+) + anthranilate + H2O + pyruvate <-> NH4(+) + chorismate(2-) in the intracellular. chorismate pyruvate-lyase (amino-accepting; anthranilate-forming) (EC 4.1.3.27), encoded by PputGB1_0448 or PputGB1_0450. KEGG R00985.
- H2O + NAD(+) + L-phenylalanine <-> H(+) + NADH(2-) + NH4(+) + keto-phenylpyruvate in the intracellular. L-phenylalanine:NAD+ oxidoreductase (deaminating) (EC 1.4.1.20, 1.4.1.9), encoded by PputGB1_0974 or PputGB1_1504 or PputGB1_2326. KEGG R00688.
- H(+) + NADH(2-) + 3-Dehydroshikimate <-> shikimate + NAD(+) in the intracellular. shikimate:NAD+ 3-oxidoreductase (EC 1.1.1.-, 1.1.1.25, 1.1.1.282), encoded by PputGB1_0090 or PputGB1_2040 or PputGB1_2135 or PputGB1_2352 or PputGB1_3217. KEGG R06847.
- H(+) + 3-phosphoshikimate + ADP <-> ATP + shikimate in the intracellular. ATP:shikimate 3-phosphotransferase (EC 2.7.1.71), encoded by PputGB1_5129 or MetaCyc_GIXB_5214_MONOMER. KEGG R02412.
- H(+) + NADPH + 3-Dehydroshikimate <-> NADP(+) + shikimate in the intracellular. Shikimate:NADP+ 3-oxidoreductase (EC 1.1.1.25, 1.1.1.282), encoded by PputGB1_0090 or PputGB1_2040 or PputGB1_2135 or PputGB1_3217 or PputGB1_2352 or MetaCyc_GIXB_2100_MONOMER or MetaCyc_GIXB_90_MONOMER or MetaCyc_GIXB_2195_MONOMER. KEGG R02413.
- 3-Dehydroshikimate + pyrroloquinoline quinol(3-) <-> pyrroloquinoline quinone + shikimate in the intracellular. Shikimate:pyrroloquinoline-quinone 3-oxidoreductase (EC 1.1.5.8, 1.1.99.25), encoded by PputGB1_2352 or PputGB1_0090 or PputGB1_2040 or PputGB1_2135 or PputGB1_3217. KEGG R02415.
- (-)-quinate + pyrroloquinoline quinone <-> (-)-3-dehydroquinate + pyrroloquinoline quinol(3-) in the intracellular. Quinate:pyrroloquinoline-quinone 3-oxidoreductase (EC 1.1.5.8, 1.1.99.25), encoded by PputGB1_2352. KEGG R01873.
- H2O + 3-Dehydroshikimate <-> (-)-3-dehydroquinate in the intracellular. 3-Dehydroquinate hydro-lyase (EC 4.2.1.10), encoded by PputGB1_0605 or PputGB1_2041 or MetaCyc_GIXB_622_MONOMER or MetaCyc_GIXB_2101_MONOMER. KEGG R03084.
- (-)-3-dehydroquinate + phosphate <-> 7-phospho-2-dehydro-3-deoxy-D-arabino-heptonate in the intracellular. 2-Dehydro-3-deoxy-D-arabino-heptonate 7-phosphate phosphate-lyase (cyclyzing) (EC 4.2.3.4, 4.6.1.3), encoded by PputGB1_5128 or MetaCyc_GIXB_5213_MONOMER. KEGG R03083.
- H2O + D-erythrose 4-phosphate(2-) + phosphoenolpyruvate <-> 7-phospho-2-dehydro-3-deoxy-D-arabino-heptonate + phosphate in the intracellular. Phosphoenolpyruvate:D-erythrose-4-phosphate C-(1-carboxyvinyl)transferase (phosphate hydrolysing, 2-carboxy-2-oxoethyl-forming) (EC 2.5.1.54, 4.1.2.15), encoded by PputGB1_1441 or PputGB1_1925 or PputGB1_2786 or MetaCyc_GIXB_1477_MONOMER or MetaCyc_GIXB_1985_MONOMER or MetaCyc_GIXB_2843_MONOMER. KEGG R01826.
- H2O + dioxygen + L-phenylalanine <-> NH4(+) + keto-phenylpyruvate + hydrogen peroxide in the intracellular. L-Phenylalanine:oxygen oxidoreductase (deaminating) (EC 1.4.3.2), encoded by PputGB1_0974 or PputGB1_1504 or PputGB1_2326. KEGG R00689.
- 5,6,7,8-tetrahydrobiopterin + dioxygen + L-phenylalanine <-> H2O + D-erythro-7,8-dihydrobiopterin + L-tyrosine zwitterion in the intracellular. L-Phenylalanine,tetrahydrobiopterin:oxygen oxidoreductase (4-hydroxylating) (EC 1.14.16.1), encoded by PputGB1_3995. KEGG R01795.
- H2O + L-tryptophan zwitterion <-> indole + L-serine in the intracellular. L-serine hydro-lyase (adding indole; L-tryptophan-forming) (EC 4.2.1.122, 4.2.1.20), encoded by PputGB1_0098 or PputGB1_0097 or MetaCyc_GIXB_98_MONOMER or MetaCyc_GIXB_97_MONOMER. KEGG R00674.
- anthranilate + 5-phosphoribosyl diphosphate <-> diphosphate(3-) + N-(5-phosphonato-beta-D-ribosyl)anthranilate in the intracellular. N-(5-Phospho-D-ribosyl)anthranilate:pyrophosphate phosphoribosyl-transferase (EC 2.4.2.18), encoded by PputGB1_0451 or MetaCyc_GIXB_460_MONOMER or MetaCyc_GIXB_461_MONOMER. KEGG R01073.
- N-(5-phosphonato-beta-D-ribosyl)anthranilate <-> 1-(2-carboxylatophenylamino)-1-deoxy-D-ribulose 5-phosphate(3-) in the intracellular. N-(5-Phospho-beta-D-ribosyl)anthranilate ketol-isomerase (EC 5.3.1.24), encoded by PputGB1_1529 or MetaCyc_GIXB_1576_MONOMER. KEGG R03509.
- 3-Dehydroshikimate <-> H2O + 3,4-dihydroxybenzoate in the intracellular. 3-dehydroshikimate hydro-lyase (EC 4.2.1.118), encoded by PputGB1_4069. KEGG R01627.